Glycerophospholipid metabolism in Mycoplasmoides genitalium G37
Subsystem of 243273.25 (emmamglass/PATHGENN), a genome-scale metabolic model of Mycoplasmoides genitalium G37. It holds 5 reactions and 5 genes.
The model file names no subsystems; reactions are grouped by the subsystem or pathway that their identifiers have in BiGG, VMH, KEGG or MetaCyc, so a group may be only a fragment of its pathway.
Gene identifiers with a prefix, such as mge:MG_293, appear to be sequence matches in KEGG and can belong to other species.

- Glycerophosphoethanolamine + H2O → Glycerol-3-phosphate + Aminoethanol + H+ in the cytosol. Glycerophosphodiester phosphodiesterase (Glycerophosphoethanolamine) (EC 3.1.4.2, 3.1.4.46), encoded by mge:MG_293 or mge:MG_385.
- FAD + Glycerol-3-phosphate ⇌ FADH2 + Glycerone-phosphate in the cytosol. RXN-6841 (EC 1.1.5.3, 1.1.99.5), encoded by mge:MG_039.
- CDP-diacylglycerol + Glycerol-3-phosphate ⇌ Phosphatidylglycerophosphate + CMP + H+ in the cytosol. CDPdiacylglycerol:sn-glycerol-3-phosphate 3-phosphatidyltransferase (EC 2.7.8.5), encoded by mge:MG_114.
- Glycerophosphocholine + H2O → Choline + H+ + Glycerol-3-phosphate in the cytosol. Sn-Glycero-3-Phosphocholine Glycerophosphohydrolase (EC 3.1.4.2, 3.1.4.46), encoded by mge:MG_293 or mge:MG_385.
- CTP + 1,2-diacyl-sn-glycerol 3-phosphate ⇌ PPi + CDP-diacylglycerol in the cytosol. CTP:phosphatidate cytidyltransferase (EC 2.7.7.41), encoded by mge:MG_437.

Genes: mge:MG_293, mge:MG_385, mge:MG_039, mge:MG_114, mge:MG_437